Pathway: Terpenoid backbone biosynthesis - Achromobacter sp. ES-001
KEGG pathway acha00900
Organism: Achromobacter sp. ES-001 (Prokaryotes > Bacteria > Betaproteobacteria > Achromobacter)
The steps and any description are KEGG's general ones. This genome's genes are matched to them by orthology.
Class: Metabolism > Metabolism of terpenoids and polyketides

## C5 isoprenoid biosynthesis, non-mevalonate pathway (module M00096, partly present)
1) D-Glyceraldehyde 3-phosphate + Pyruvate <=> 1-Deoxy-D-xylulose 5-phosphate. Pyruvate + D-Glyceraldehyde 3-phosphate <=> 1-Deoxy-D-xylulose 5-phosphate + CO2 (R05636, EC 2.2.1.7). Catalysed by 1-deoxy-D-xylulose-5-phosphate synthase: dxs (KYT87_07800).
2) 1-Deoxy-D-xylulose 5-phosphate => 2-C-Methyl-D-erythritol 4-phosphate. 2-C-Methyl-D-erythritol 4-phosphate + NADP+ <=> 1-Deoxy-D-xylulose 5-phosphate + NADPH + H+ (R05688, EC 1.1.1.267). Catalysed by 1-deoxy-D-xylulose-5-phosphate reductoisomerase: KYT87_11540.
3) 2-C-Methyl-D-erythritol 4-phosphate => 4-(Cytidine 5'-diphospho)-2-C-methyl-D-erythritol. 2-C-Methyl-D-erythritol 4-phosphate + CTP <=> 4-(Cytidine 5'-diphospho)-2-C-methyl-D-erythritol + Diphosphate (R05633, EC 2.7.7.60). Catalysed by 2-C-methyl-D-erythritol 4-phosphate cytidylyltransferase: ispD (KYT87_06220).
4) 4-(Cytidine 5'-diphospho)-2-C-methyl-D-erythritol => 2-Phospho-4-(cytidine 5'-diphospho)-2-C-methyl-D-erythritol. 4-(Cytidine 5'-diphospho)-2-C-methyl-D-erythritol + ATP <=> 2-Phospho-4-(cytidine 5'-diphospho)-2-C-methyl-D-erythritol + ADP (R05634, EC 2.7.1.148). Catalysed by 4-diphosphocytidyl-2-C-methyl-D-erythritol kinase: ispE (KYT87_25115).
5) 2-Phospho-4-(cytidine 5'-diphospho)-2-C-methyl-D-erythritol => 2-C-Methyl-D-erythritol 2,4-cyclodiphosphate. 2-Phospho-4-(cytidine 5'-diphospho)-2-C-methyl-D-erythritol <=> 2-C-Methyl-D-erythritol 2,4-cyclodiphosphate + CMP (R05637, EC 4.6.1.12). Catalysed by 2-C-methyl-D-erythritol 2,4-cyclodiphosphate synthase: ispF (KYT87_06225).
6) 2-C-Methyl-D-erythritol 2,4-cyclodiphosphate => 1-Hydroxy-2-methyl-2-butenyl 4-diphosphate. 2-C-Methyl-D-erythritol 2,4-cyclodiphosphate + 2 Reduced ferredoxin <=> 1-Hydroxy-2-methyl-2-butenyl 4-diphosphate + H2O + 2 Oxidized ferredoxin (R08689, EC 1.17.7.1). Catalysed by (E)-4-hydroxy-3-methylbut-2-enyl-diphosphate synthase: ispG (KYT87_09120). Alternatively: 1-Hydroxy-2-methyl-2-butenyl 4-diphosphate + H2O + Oxidized flavodoxin <=> 2-C-Methyl-D-erythritol 2,4-cyclodiphosphate + Reduced flavodoxin (R10859, EC 1.17.7.3). Catalysed by (E)-4-hydroxy-3-methylbut-2-enyl-diphosphate synthase: ispG.
7) 1-Hydroxy-2-methyl-2-butenyl 4-diphosphate => Isopentenyl diphosphate. 1-Hydroxy-2-methyl-2-butenyl 4-diphosphate + 2 Reduced ferredoxin + 2 H+ <=> Isopentenyl diphosphate + 2 Oxidized ferredoxin + H2O (R05884, EC 1.17.7.4). Catalysed by 4-hydroxy-3-methylbut-2-en-1-yl diphosphate reductase: ispH (KYT87_07585).
8) Isopentenyl diphosphate <=> Dimethylallyl diphosphate. Reaction R01123. No gene is listed for this step.

## C10-C20 isoprenoid biosynthesis, bacteria (module M00364, partly present)
1) Dimethylallyl diphosphate + Isopentenyl diphosphate => Geranyl diphosphate. Dimethylallyl diphosphate + Isopentenyl diphosphate <=> Diphosphate + Geranyl diphosphate (R01658, EC 2.5.1.1). Catalysed by farnesyl diphosphate synthase: KYT87_07795.
2) Geranyl diphosphate + Isopentenyl diphosphate => trans,trans-Farnesyl diphosphate. Geranyl diphosphate + Isopentenyl diphosphate <=> Diphosphate + trans,trans-Farnesyl diphosphate (R02003, EC 2.5.1.10). Catalysed by farnesyl diphosphate synthase: KYT87_07795.
3) trans,trans-Farnesyl diphosphate + Isopentenyl diphosphate => Geranylgeranyl diphosphate. Reaction R02061. No gene is listed for this step.

## Further reactions
* Acetyl-CoA <=> Acetoacetyl-CoA. 2 Acetyl-CoA <=> CoA + Acetoacetyl-CoA (R00238, EC 2.3.1.16, 2.3.1.9). Catalysed by acetyl-CoA C-acetyltransferase: KYT87_00515, KYT87_15850, KYT87_18555, KYT87_18945; acetyl-CoA acyltransferase: KYT87_12430, KYT87_27270.
* (S)-3-Hydroxy-3-methylglutaryl-CoA <=> (R)-Mevalonate. (R)-Mevalonate + CoA + 2 NAD+ <=> (S)-3-Hydroxy-3-methylglutaryl-CoA + 2 NADH + 2 H+ (R02081, EC 1.1.1.88). Catalysed by hydroxymethylglutaryl-CoA reductase: KYT87_15610.
* trans-Anhydromevalonate 5-phosphate => Isopentenyl phosphate. trans-Anhydromevalonate 5-phosphate <=> Isopentenyl phosphate + CO2 (R12895, EC 4.1.1.126). Catalysed by flavin prenyltransferase: KYT87_26985.
* 1-Hydroxy-2-methyl-2-butenyl 4-diphosphate => Dimethylallyl diphosphate. Dimethylallyl diphosphate + 2 Oxidized ferredoxin + H2O <=> 1-Hydroxy-2-methyl-2-butenyl 4-diphosphate + 2 Reduced ferredoxin + 2 H+ (R08210, EC 1.17.7.4). Catalysed by 4-hydroxy-3-methylbut-2-en-1-yl diphosphate reductase: ispH.
* trans,trans-Farnesyl diphosphate => di-trans,poly-cis-Undecaprenyl diphosphate. trans,trans-Farnesyl diphosphate + 8 Isopentenyl diphosphate <=> di-trans,poly-cis-Undecaprenyl diphosphate + 8 Diphosphate (R06447, EC 2.5.1.31). Catalysed by undecaprenyl diphosphate synthase: uppS (KYT87_11530).
* trans,trans-Farnesyl diphosphate => all-trans-Octaprenyl diphosphate. trans,trans-Farnesyl diphosphate + 5 Isopentenyl diphosphate <=> all-trans-Octaprenyl diphosphate + 5 Diphosphate (R09248, EC 2.5.1.90). Catalysed by octaprenyl-diphosphate synthase: ispB (KYT87_27715).
* S-Farnesyl protein => Protein C-terminal S-farnesyl-L-cysteine. S-Farnesyl protein + H2O <=> Protein C-terminal S-farnesyl-L-cysteine + Peptide (R09845, EC 3.4.24.84). Catalysed by STE24 endopeptidase: KYT87_07490.
